Propanoate metabolism in Bacillus nov ERR2221302
Subsystem of AGORA2 Bacillus nov ERR2221302, a genome-scale metabolic model of Bacillus nov ERR2221302, version 2.01. It holds 9 reactions and 22 genes.

1. Acetoacetyl Coenzyme A:Acetate Coa-Transferase, EC 6.2.1.16
   Acetoacetate + ATP + CoA -> Acetoacetyl-CoA + AMP + Diphosphate  (cytosol)
   Genes: ERR2221302.contigs.RAST.CDS.2038 and (ERR2221302.contigs.RAST.CDS.6578 or ERR2221302.contigs.RAST.CDS.1194 or ERR2221302.contigs.RAST.CDS.4624 or ERR2221302.contigs.RAST.CDS.1196 or ERR2221302.contigs.RAST.CDS.1290 or ERR2221302.contigs.RAST.CDS.6456 or ERR2221302.contigs.RAST.CDS.5839 or ERR2221302.contigs.RAST.CDS.1908 or ERR2221302.contigs.RAST.CDS.3584 or ERR2221302.contigs.RAST.CDS.3097 or ERR2221302.contigs.RAST.CDS.1201 or ERR2221302.contigs.RAST.CDS.1210 or ERR2221302.contigs.RAST.CDS.2519)

2. 2-Oxobutanoate formate lyase, EC 2.3.1.54
   2-Oxobutanoate + CoA -> Formate + Propanoyl-CoA  (cytosol)
   Genes: ERR2221302.contigs.RAST.CDS.2223

3. 2-Methylcitrate Synthase, EC 2.3.3.5
   H2O + Oxaloacetate + Propanoyl-CoA -> 2-methylcitrate(3-) + CoA + H+  (cytosol)
   Genes: ERR2221302.contigs.RAST.CDS.6209

4. 2-methylcitrate dehydratase, EC 4.2.1.79
   2-methylcitrate(3-) -> (Z)-but-2-ene-1,2,3-tricarboxylate + H2O  (cytosol)
   Genes: ERR2221302.contigs.RAST.CDS.6210

5. 2-Methylisocitrate Dehydratase, EC 4.2.1.99
   (Z)-but-2-ene-1,2,3-tricarboxylate + H2O <-> (2S,3R)-3-hydroxybutane-1,2,3-tricarboxylate  (cytosol)
   Genes: ERR2221302.contigs.RAST.CDS.1896

6. methylisocitrate lyase, EC 4.1.3.30
   (2S,3R)-3-hydroxybutane-1,2,3-tricarboxylate <-> Pyruvate + Succinate  (cytosol)
   Genes: ERR2221302.contigs.RAST.CDS.6211

7. Phosphate acetyltransferase, EC 2.3.1.8
   phosphate + Propanoyl-CoA -> CoA + Propanoyl phosphate  (cytosol)
   Genes: ERR2221302.contigs.RAST.CDS.2981

8. Propionate kinase, EC 2.7.2.1
   ADP + Propanoyl phosphate <-> ATP + Propionate  (cytosol)
   Genes: ERR2221302.contigs.RAST.CDS.4212

9. Acetate Coenzyme A Ligase (ADP-Forming), EC 6.2.1.13
   ATP + CoA + Propionate -> ADP + phosphate + Propanoyl-CoA  (cytosol)
   Genes: unknown gene and ERR2221302.contigs.RAST.CDS.4243